Heme synthesis in Streptococcus sanguinis SK330
Subsystem of AGORA2 Streptococcus sanguinis SK330, a genome-scale metabolic model of Streptococcus sanguinis SK330, version 2.01. It holds 7 reactions and 8 genes.

1. Ferrochelatase, Cytosol (FCLTc)
   Fe2+ + Protoporphyrin -> 2 H+ + Protoheme  (cytosol)
   Genes: HMPREF9386_RS09175

2. glutamate-1-semialdehyde aminotransferase (G1SAT), EC 5.4.3.8
   L-Glutamate 1-semialdehyde <-> 5-Amino-4-oxopentanoate  (cytosol)
   Genes: HMPREF9386_RS05260

3. Porphobilinogen Synthase (PPBNGS), EC 4.2.1.24
   2 5-Amino-4-oxopentanoate -> 2 H2O + H+ + Porphobilinogen  (cytosol)
   Genes: HMPREF9386_RS05255

4. Hydroxymethylbilane Synthase (HMBS), EC 2.5.1.61, 4.3.1.8
   H2O + 4 Porphobilinogen -> Hydroxymethylbilane + 4 Ammonium  (cytosol)
   Genes: HMPREF9386_RS05245

5. Uroporphyrinogen-Iii Synthase (UPP3S), EC 4.2.1.75
   Hydroxymethylbilane -> H2O + Uroporphyrinogen III  (cytosol)
   Genes: HMPREF9386_RS05190 or WP_002915868.1 or HMPREF9386_RS05250

6. Uroporphyrinogen Decarboxylase (Uroporphyrinogen Iii) (UPPDC1), EC 4.1.1.37
   4 H+ + Uroporphyrinogen III -> 4 CO2 + Coproporphyrinogen III  (cytosol)

7. Coproporphyrinogen Oxidase (O2 Required) (CPPPGO), EC 1.3.3.3
   Coproporphyrinogen III + 2 H+ + O2 -> 2 CO2 + 2 H2O + Protoporphyrinogen IX  (cytosol)
   Genes: HMPREF9386_RS07990